# De Novo Triacylglycerol Biosynthesis TG(a-25:0/i-15:0/i-18:0) (SMP0103590, PW104630)

Organism: Mus musculus
Category: Metabolic
Propagated by homology from PW040272

## Description
A triglyceride (TG, triacylglycerol, TAG, or triacylglyceride) is an ester derived from glycerol and three fatty acids. Triglycerides are the main constituents of body fat in humans and other animals, as well as vegetable fat. They are also present in the blood to enable the bidirectional transference of adipose fat and blood glucose from the liver, and are a major component of human skin oils (Wikipedia). De novo biosynthesis of triglycerides is also known as the phosphatidic acid pathway, and it is mainly associated with the liver and adipose tissue. All membrane-localized enzymes are coloured dark green in the image. First, dihydroxyacetone phosphate (or glycerone phosphate) from glycolysis is used by the cytosolic enzyme glycerol-3-phosphate dehydrogenase [NAD(+)] to synthesize sn-glycerol 3-phosphate. Second, the mitochondrial outer membrane enzyme glycerol-3-phosphate acyltransferase esterifies an acyl-group to the sn-1 position of sn-glycerol 3-phosphate to form 1-acyl-sn-glycerol 3-phosphate (lysophosphatidic acid or LPA). The next three steps are localized to the endoplasmic reticulum membrane. The enzyme 1-acyl-sn-glycerol-3-phosphate acyltransferase converts LPA into phosphatidic acid (1,2-diacyl-sn-glycerol 3-phosphate) by esterifying an acyl-group to the sn-2 position of the glycerol backbone. Next, magnesium-dependent phosphatidate phosphatase catalyzes the conversion of phosphatidic acid into diacylglycerol. Last, the enzyme diacylglycerol O-acyltransferase synthesizes triacylglycerol from diacylglycerol and a fatty acyl-CoA.

## Steps
1. NADH + Dihydroxyacetone phosphate + Hydrogen Ion => NAD + Glycerol 3-phosphate; catalysed by Glycerol-3-phosphate dehydrogenase [NAD(+)], cytoplasmic (Gpd1)
2. Anteisopentacosanoyl-CoA + Glycerol 3-phosphate => Coenzyme A + LPA(a-25:0/0:0); catalysed by Glycerol-3-phosphate acyltransferase 1, mitochondrial (Gpam)
3. Transport: LPA(a-25:0/0:0) [Mitochondrial Outer Membrane] => LPA(a-25:0/0:0) [Endoplasmic Reticulum Membrane]
4. LPA(a-25:0/0:0) + Isopentadecanoyl-CoA => Coenzyme A + PA(a-25:0/i-15:0); catalysed by 1-acyl-sn-glycerol-3-phosphate acyltransferase beta (Agpat2)
5. Water + PA(a-25:0/i-15:0) => DG(a-25:0/i-15:0/0:0) + Phosphate; catalysed by Phosphatidate phosphatase LPIN1 (Lpin1)
6. Isooctadecanoyl-CoA + DG(a-25:0/i-15:0/0:0) => Coenzyme A + TG(a-25:0/i-15:0/i-18:0); catalysed by Diacylglycerol O-acyltransferase 1 (Dgat1)

## Linked pathways
Glycolysis via Dihydroxyacetone phosphate

## Proteins
Diacylglycerol O-acyltransferase 1 (Dgat1, Q9Z2A7); Glycerol-3-phosphate acyltransferase 1, mitochondrial (Gpam, Q61586); Phosphatidate phosphatase LPIN1 (Lpin1, Q91ZP3); 1-acyl-sn-glycerol-3-phosphate acyltransferase beta (Agpat2, Q8K3K7); Glycerol-3-phosphate dehydrogenase [NAD(+)], cytoplasmic (Gpd1, P13707)

## Metabolites
Anteisopentacosanoyl-CoA; Coenzyme A; DG(a-25:0/i-15:0/0:0); Dihydroxyacetone phosphate; Glycerol 3-phosphate; Hydrogen Ion; Isooctadecanoyl-CoA; Isopentadecanoyl-CoA; LPA(a-25:0/0:0); NAD; NADH; PA(a-25:0/i-15:0); Phosphate; TG(a-25:0/i-15:0/i-18:0); Water

## References
PMID 8944226